Microbial metabolism in diverse environments - Colwellia sp. PAMC 20917 (part 1 of 2)
KEGG pathway coz01120
Organism: Colwellia sp. PAMC 20917 (Prokaryotes > Bacteria > other Gammaproteobacteria > Colwellia)
The steps and any description are KEGG's general ones. This genome's genes are matched to them by orthology.
Class: Pathway map

[Pentose phosphate pathway (Pentose phosphate cycle) (module M00004, complete in this genome)]
(1) beta-D-Glucose 6-phosphate <=> D-Glucono-1,5-lactone 6-phosphate. beta-D-Glucose 6-phosphate + NADP+ <=> D-Glucono-1,5-lactone 6-phosphate + NADPH + H+ (R02736, EC 1.1.1.363, 1.1.1.49). Catalysed by glucose-6-phosphate 1-dehydrogenase: A3Q34_01375. Alternatively: beta-D-Glucose 6-phosphate + NAD+ <=> D-Glucono-1,5-lactone 6-phosphate + NADH + H+ (R10907, EC 1.1.1.363). Catalysed by glucose-6-phosphate 1-dehydrogenase: A3Q34_01375.
(2) D-Glucono-1,5-lactone 6-phosphate <=> 6-Phospho-D-gluconate. D-Glucono-1,5-lactone 6-phosphate + H2O <=> 6-Phospho-D-gluconate (R02035, EC 3.1.1.31). Catalysed by 6-phosphogluconolactonase: A3Q34_01370.
(3) 6-Phospho-D-gluconate <=> D-Ribulose 5-phosphate. 6-Phospho-D-gluconate + NADP+ <=> D-Ribulose 5-phosphate + CO2 + NADPH + H+ (R01528, EC 1.1.1.44). Catalysed by 6-phosphogluconate dehydrogenase: A3Q34_01345. Alternatively: 6-Phospho-D-gluconate + NAD+ <=> D-Ribulose 5-phosphate + CO2 + NADH + H+ (R10221, EC 1.1.1.343). Catalysed by 6-phosphogluconate dehydrogenase: A3Q34_01345.
(4) D-Ribulose 5-phosphate <=> D-Xylulose 5-phosphate (R01529, EC 5.1.3.1). Catalysed by ribulose-phosphate 3-epimerase: A3Q34_12490.
(5) From the product of step 3: D-Ribulose 5-phosphate <=> D-Ribose 5-phosphate. D-Ribose 5-phosphate <=> D-Ribulose 5-phosphate (R01056, EC 5.3.1.6). Catalysed by ribose 5-phosphate isomerase A: A3Q34_06285.
(6) D-Ribose 5-phosphate + D-Xylulose 5-phosphate <=> Sedoheptulose 7-phosphate + D-Glyceraldehyde 3-phosphate. Sedoheptulose 7-phosphate + D-Glyceraldehyde 3-phosphate <=> D-Ribose 5-phosphate + D-Xylulose 5-phosphate (R01641, EC 2.2.1.1). Catalysed by transketolase: A3Q34_07475.
(7) Sedoheptulose 7-phosphate + D-Glyceraldehyde 3-phosphate <=> D-Erythrose 4-phosphate + D-Fructose 6-phosphate (R08575, EC 2.2.1.2). Catalysed by transaldolase: A3Q34_06710, A3Q34_19290.
(8) D-Erythrose 4-phosphate + D-Xylulose 5-phosphate <=> D-Fructose 6-phosphate + D-Glyceraldehyde 3-phosphate. D-Fructose 6-phosphate + D-Glyceraldehyde 3-phosphate <=> D-Erythrose 4-phosphate + D-Xylulose 5-phosphate (R01067, EC 2.2.1.1). Catalysed by transketolase: A3Q34_07475.
(9) D-Fructose 6-phosphate <=> alpha-D-Glucose 6-phosphate. alpha-D-Glucose 6-phosphate <=> D-Fructose 6-phosphate (R13199, EC 5.3.1.9). Catalysed by glucose-6-phosphate isomerase: pgi (A3Q34_01570), A3Q34_06035, A3Q34_10555, pgi (A3Q34_13460), A3Q34_19295.
(10) alpha-D-Glucose 6-phosphate <=> beta-D-Glucose 6-phosphate (R02739, EC 5.1.3.15, 5.3.1.9). Catalysed by glucose-6-phosphate 1-epimerase: A3Q34_06010; glucose-6-phosphate isomerase: pgi, A3Q34_06035, A3Q34_10555, A3Q34_19295.

[Methylcitrate cycle (module M00982, complete in this genome)]
(1) Oxaloacetate + Propanoyl-CoA <=> 2-Methylcitrate. 2-Methylcitrate + CoA <=> Propanoyl-CoA + Oxaloacetate + H2O (R00931, EC 2.3.3.5). Catalysed by 2-methylcitrate synthase: A3Q34_17500.
(2) 2-Methylcitrate <=> 2-Methyl-trans-aconitate. 2-Methylcitrate <=> 2-Methyl-trans-aconitate + H2O (R11263, EC 4.2.1.117). Catalysed by 2-methylcitrate dehydratase (2-methyl-trans-aconitate forming): A3Q34_17505.
(3) 2-Methyl-trans-aconitate <=> (Z)-But-2-ene-1,2,3-tricarboxylate (R11264, EC 5.3.3.-). Catalysed by 2-methylaconitate isomerase: A3Q34_17510.
* Alternative to steps 2-3: 2-Methylcitrate <=> (Z)-But-2-ene-1,2,3-tricarboxylate. 2-Methylcitrate <=> (Z)-But-2-ene-1,2,3-tricarboxylate + H2O (R04424, EC 4.2.1.79). Catalysed by 2-methylcitrate dehydratase: prpD (A3Q34_00770).
(4) (Z)-But-2-ene-1,2,3-tricarboxylate <=> (2S,3R)-3-Hydroxybutane-1,2,3-tricarboxylate. (2S,3R)-3-Hydroxybutane-1,2,3-tricarboxylate <=> (Z)-But-2-ene-1,2,3-tricarboxylate + H2O (R04425, EC 4.2.1.99). Catalysed by aconitate hydratase 2 / 2-methylisocitrate dehydratase: A3Q34_13405; aconitate hydratase A / 2-methylisocitrate dehydratase: acnA (A3Q34_00195).
(5) (2S,3R)-3-Hydroxybutane-1,2,3-tricarboxylate <=> Succinate. (2S,3R)-3-Hydroxybutane-1,2,3-tricarboxylate <=> Pyruvate + Succinate (R00409, EC 4.1.3.30). Catalysed by isocitrate/methylisocitrate lyase: A3Q34_13655; methylisocitrate lyase: prpB (A3Q34_17495).
(6) Succinate <=> Fumarate. Quinone + Succinate <=> Hydroquinone + Fumarate (R02164, EC 1.3.5.1). Catalysed by succinate dehydrogenase flavoprotein subunit: sdhA (A3Q34_15645); succinate dehydrogenase iron-sulfur subunit: sdhB (A3Q34_15650); succinate dehydrogenase cytochrome b subunit: A3Q34_15635; succinate dehydrogenase membrane anchor subunit: sdhD (A3Q34_15640); succinate dehydrogenase iron-sulfur subunit: frdB (A3Q34_01940); succinate dehydrogenase subunit C: A3Q34_01930.
(7) Fumarate <=> (S)-Malate. (S)-Malate <=> Fumarate + H2O (R01082, EC 4.2.1.2). Catalysed by fumarate hydratase, class I: A3Q34_03175; fumarate hydratase, class II: aspA (A3Q34_19000).
(8) (S)-Malate <=> Oxaloacetate. (S)-Malate + NAD+ <=> Oxaloacetate + NADH + H+ (R00342, EC 1.1.1.37). Catalysed by malate dehydrogenase: A3Q34_12960.

[Entner-Doudoroff pathway, glucose-6P => glyceraldehyde-3P + pyruvate (module M00008, complete in this genome)]
(1) beta-D-Glucose 6-phosphate <=> D-Glucono-1,5-lactone 6-phosphate. Reaction R02736 (A3Q34_01375), as in step 1 of module M00004.
(2) D-Glucono-1,5-lactone 6-phosphate <=> 6-Phospho-D-gluconate. Reaction R02035 (A3Q34_01370), as in step 2 of module M00004.
(3) 6-Phospho-D-gluconate <=> 2-Dehydro-3-deoxy-6-phospho-D-gluconate. 6-Phospho-D-gluconate <=> 2-Dehydro-3-deoxy-6-phospho-D-gluconate + H2O (R02036, EC 4.2.1.12). Catalysed by phosphogluconate dehydratase: A3Q34_01365.
(4) 2-Dehydro-3-deoxy-6-phospho-D-gluconate <=> D-Glyceraldehyde 3-phosphate + Pyruvate (R05605, EC 4.1.2.14). Catalysed by 2-dehydro-3-deoxyphosphogluconate aldolase / (4S)-4-hydroxy-2-oxoglutarate aldolase: A3Q34_01355, A3Q34_10540.

[Assimilatory sulfate reduction, sulfate => H2S (module M00176, complete in this genome)]
(1) Sulfate <=> Adenylyl sulfate. ATP + Sulfate <=> Diphosphate + Adenylyl sulfate (R00529, EC 2.7.7.4). Catalysed by sulfate adenylyltransferase subunit 1: A3Q34_09595; sulfate adenylyltransferase subunit 2: A3Q34_09600.
(2) Adenylyl sulfate <=> 3'-Phosphoadenylyl sulfate. ATP + Adenylyl sulfate <=> ADP + 3'-Phosphoadenylyl sulfate (R00509, EC 2.7.1.25). Catalysed by adenylylsulfate kinase: A3Q34_09585.
(3) 3'-Phosphoadenylyl sulfate <=> Sulfite. Thioredoxin + 3'-Phosphoadenylyl sulfate <=> Thioredoxin disulfide + Sulfite + Adenosine 3',5'-bisphosphate (R02021, EC 1.8.4.8). Catalysed by phosphoadenosine phosphosulfate reductase: A3Q34_08240.
(4) Sulfite <=> Hydrogen sulfide. Hydrogen sulfide + 3 NADP+ + 3 H2O <=> Sulfite + 3 NADPH + 3 H+ (R00858, EC 1.8.1.2). Catalysed by sulfite reductase (NADPH) flavoprotein alpha-component: A3Q34_08250; sulfite reductase (NADPH) hemoprotein beta-component: A3Q34_08245.

[Dissimilatory nitrate reduction, nitrate => ammonia (module M00530, complete in this genome)]
(1) Nitrate => Nitrite. Nitrite + Acceptor + H2O <=> Nitrate + Reduced acceptor (R00798, EC 1.7.99.-). Catalysed by assimilatory nitrate reductase catalytic subunit: A3Q34_07000; nitrate reductase (cytochrome): A3Q34_14665; nitrate reductase (cytochrome), electron transfer subunit: A3Q34_14670. Alternatively: 2 Ferrocytochrome + Nitrate <=> 2 Ferricytochrome + Nitrite + H2O (R03071, EC 1.9.6.1). Catalysed by nitrate reductase (cytochrome): A3Q34_14665.
(2) Nitrite <=> Ammonia. Ammonia + 3 NAD+ + 2 H2O <=> Nitrite + 3 NADH + 3 H+ (R00787, EC 1.7.1.15). Catalysed by nitrite reductase (NADH) large subunit: A3Q34_06980; nitrite reductase (NADH) small subunit: A3Q34_06985.

[Phosphate acetyltransferase-acetate kinase pathway, acetyl-CoA => acetate (module M00579, complete in this genome)]
(1) Acetyl-CoA <=> Acetyl phosphate. Acetyl-CoA + Orthophosphate <=> CoA + Acetyl phosphate (R00230, EC 2.3.1.8). Catalysed by phosphate acetyltransferase: A3Q34_02295.
(2) Acetyl phosphate <=> Acetate. ATP + Acetate <=> ADP + Acetyl phosphate (R00315, EC 2.7.2.1). Catalysed by acetate kinase: A3Q34_02290.

[Reductive pentose phosphate cycle (Calvin cycle) (module M00165, partly present)]
(1) CO2 + D-Ribulose 1,5-bisphosphate <=> 3-Phospho-D-glycerate. Reaction R00024. No gene is listed for this step.
(2) 3-Phospho-D-glycerate <=> 3-Phospho-D-glyceroyl phosphate. ATP + 3-Phospho-D-glycerate <=> ADP + 3-Phospho-D-glyceroyl phosphate (R01512, EC 2.7.2.3). Catalysed by phosphoglycerate kinase: A3Q34_07485.
(3) 3-Phospho-D-glyceroyl phosphate <=> D-Glyceraldehyde 3-phosphate. D-Glyceraldehyde 3-phosphate + Orthophosphate + NAD+ <=> 3-Phospho-D-glyceroyl phosphate + NADH + H+ (R01061, EC 1.2.1.12). Catalysed by glyceraldehyde 3-phosphate dehydrogenase (phosphorylating): A3Q34_01330, A3Q34_01350.
(4) D-Glyceraldehyde 3-phosphate <=> Glycerone phosphate (R01015, EC 5.3.1.1). Catalysed by triosephosphate isomerase (TIM): A3Q34_01980.
(5) D-Glyceraldehyde 3-phosphate + Glycerone phosphate <=> D-Fructose 1,6-bisphosphate. D-Fructose 1,6-bisphosphate <=> Glycerone phosphate + D-Glyceraldehyde 3-phosphate (R01068, EC 4.1.2.13). Catalysed by fructose-bisphosphate aldolase, class II: A3Q34_07490, A3Q34_10545.
(6) D-Fructose 1,6-bisphosphate <=> D-Fructose 6-phosphate. D-Fructose 1,6-bisphosphate + H2O <=> D-Fructose 6-phosphate + Orthophosphate (R00762, EC 3.1.3.11). Catalysed by fructose-1,6-bisphosphatase I: A3Q34_08195, A3Q34_10550.
(7) D-Fructose 6-phosphate + D-Glyceraldehyde 3-phosphate <=> D-Erythrose 4-phosphate + D-Xylulose 5-phosphate. Reaction R01067 (A3Q34_07475), as in step 8 of module M00004.
(8) D-Erythrose 4-phosphate + Glycerone phosphate <=> Sedoheptulose 1,7-bisphosphate. Sedoheptulose 1,7-bisphosphate <=> Glycerone phosphate + D-Erythrose 4-phosphate (R01829, EC 4.1.2.13). Catalysed by fructose-bisphosphate aldolase, class II: A3Q34_07490, A3Q34_10545.
(9) From the product of step 7: D-Erythrose 4-phosphate + D-Fructose 6-phosphate <=> Sedoheptulose 7-phosphate + D-Glyceraldehyde 3-phosphate. Reaction R08575 (A3Q34_06710, A3Q34_19290), as in step 7 of module M00004.
(10) From the product of step 8: Sedoheptulose 1,7-bisphosphate <=> Sedoheptulose 7-phosphate. Reaction R01845. No gene is listed for this step.
(11) Sedoheptulose 7-phosphate + D-Glyceraldehyde 3-phosphate <=> D-Ribose 5-phosphate + D-Xylulose 5-phosphate. Reaction R01641 (A3Q34_07475), as in step 6 of module M00004.
(12) D-Ribose 5-phosphate <=> D-Ribulose 5-phosphate. Reaction R01056 (A3Q34_06285), as in step 5 of module M00004.
(13) From the product of step 11: D-Xylulose 5-phosphate <=> D-Ribulose 5-phosphate. Reaction R01529 (A3Q34_12490), as in step 4 of module M00004.
(14) D-Ribulose 5-phosphate <=> D-Ribulose 1,5-bisphosphate. ATP + D-Ribulose 5-phosphate <=> ADP + D-Ribulose 1,5-bisphosphate (R01523, EC 2.7.1.19). Catalysed by phosphoribulokinase: A3Q34_09015.

[Reductive citrate cycle (Arnon-Buchanan cycle) (module M00173, partly present)]
(1) Acetyl-CoA <=> Pyruvate. Reaction R01196 or R10866. No gene is listed for this step.
(2) Pyruvate <=> Phosphoenolpyruvate. ATP + Pyruvate + H2O <=> AMP + Phosphoenolpyruvate + Orthophosphate (R00199, EC 2.7.9.2). Catalysed by pyruvate, water dikinase: A3Q34_00910.
(3) Phosphoenolpyruvate <=> Oxaloacetate. Reaction R00345. No gene is listed for this step.
(4) Oxaloacetate <=> (S)-Malate. Reaction R00342 (A3Q34_12960), as in step 8 of module M00982.
(5) (S)-Malate <=> Fumarate. Reaction R01082 (A3Q34_03175, aspA), as in step 7 of module M00982.
(6) Fumarate <=> Succinate. Reaction R02164 (sdhA, sdhB, A3Q34_15635, sdhD, frdB, A3Q34_01930), as in step 6 of module M00982.
(7) Succinate <=> Succinyl-CoA. ATP + Succinate + CoA <=> ADP + Orthophosphate + Succinyl-CoA (R00405, EC 6.2.1.5). Catalysed by succinyl-CoA synthetase alpha subunit: A3Q34_15670; succinyl-CoA synthetase beta subunit: sucC (A3Q34_15665).
(8) Succinyl-CoA <=> 2-Oxoglutarate. Reaction R01197. No gene is listed for this step.
(9) 2-Oxoglutarate <=> Isocitrate. Isocitrate + NADP+ <=> 2-Oxoglutarate + CO2 + NADPH + H+ (R00267, EC 1.1.1.42). Catalysed by isocitrate dehydrogenase: A3Q34_00475, A3Q34_00485.
(10) Isocitrate <=> cis-Aconitate. Isocitrate <=> cis-Aconitate + H2O (R01900, EC 4.2.1.3). Catalysed by aconitate hydratase 2 / 2-methylisocitrate dehydratase: A3Q34_13405; aconitate hydratase A / 2-methylisocitrate dehydratase: acnA.
(11) cis-Aconitate <=> Citrate. Citrate <=> cis-Aconitate + H2O (R01325, EC 4.2.1.3). Catalysed by aconitate hydratase 2 / 2-methylisocitrate dehydratase: A3Q34_13405; aconitate hydratase A / 2-methylisocitrate dehydratase: acnA.
(12) Citrate <=> (3S)-Citryl-CoA. Reaction R01322. No gene is listed for this step.
(13) (3S)-Citryl-CoA <=> Oxaloacetate + Acetyl-CoA. Reaction R00354. No gene is listed for this step.

[Formaldehyde assimilation, serine pathway (module M00346, partly present)]
(1) Glycine <=> L-Serine. 5,10-Methylenetetrahydrofolate + Glycine + H2O <=> Tetrahydrofolate + L-Serine (R00945, EC 2.1.2.1). Catalysed by glycine hydroxymethyltransferase: glyA (A3Q34_13690).
(2) L-Serine <=> Hydroxypyruvate. L-Serine + Glyoxylate <=> Hydroxypyruvate + Glycine (R00588, EC 2.6.1.45). Catalysed by alanine-glyoxylate transaminase / serine-glyoxylate transaminase / serine-pyruvate transaminase: A3Q34_15435.
(3) Hydroxypyruvate <=> D-Glycerate. D-Glycerate + NAD+ <=> Hydroxypyruvate + NADH + H+ (R01388, EC 1.1.1.29, 1.1.1.81). Catalysed by glycerate dehydrogenase: A3Q34_07590; glyoxylate/hydroxypyruvate reductase: A3Q34_15695.
(4) D-Glycerate <=> 2-Phospho-D-glycerate. Reaction R08572. No gene is listed for this step.
(5) 2-Phospho-D-glycerate <=> Phosphoenolpyruvate. 2-Phospho-D-glycerate <=> Phosphoenolpyruvate + H2O (R00658, EC 4.2.1.11). Catalysed by enolase 1/2/3: eno (A3Q34_05925).
(6) Phosphoenolpyruvate <=> Oxaloacetate. Reaction R00345. No gene is listed for this step.
(7) Oxaloacetate <=> (S)-Malate. Reaction R00342 (A3Q34_12960), as in step 8 of module M00982.
(8) (S)-Malate <=> L-Malyl-CoA. Reaction R01256. No gene is listed for this step.
(9) L-Malyl-CoA <=> Glyoxylate. Reaction R00473. No gene is listed for this step.
(10) Glyoxylate <=> Glycine. Reaction R00588 (A3Q34_15435), as in step 2 of module M00346.

[Dimethylsulfoniopropionate (DMSP) degradation, demethylation pathway, DMSP => methanethiol (module M00990, partly present)]
(1) S,S-Dimethyl-beta-propiothetin <=> 3-(Methylthio)propanoate. Reaction R10333. No gene is listed for this step.
(2) 3-(Methylthio)propanoate <=> 3-(Methylthio)propanoyl-CoA. ATP + 3-(Methylthio)propanoate + CoA <=> AMP + Diphosphate + 3-(Methylthio)propanoyl-CoA (R10820, EC 6.2.1.44). Catalysed by 3-(methylthio)propionyl---CoA ligase: A3Q34_10275.
(3) 3-(Methylthio)propanoyl-CoA <=> 3-(Methylthio)acryloyl-CoA. 3-(Methylthio)propanoyl-CoA + Acceptor <=> 3-(Methylthio)acryloyl-CoA + Reduced acceptor (R11130, EC 1.3.99.41). Catalysed by 3-(methylsulfanyl)propanoyl-CoA dehydrogenase: A3Q34_02560, A3Q34_13075, A3Q34_19715.
(4) 3-(Methylthio)acryloyl-CoA <=> Methanethiol + Acetaldehyde. Reaction R10936. No gene is listed for this step.

[Further reactions]
* Acetyl-CoA <=> Malonyl-CoA. ATP + Acetyl-CoA + HCO3- <=> ADP + Orthophosphate + Malonyl-CoA (R00742, EC 6.4.1.2). Catalysed by acetyl-CoA carboxylase, biotin carboxylase subunit: A3Q34_08150; acetyl-CoA carboxylase carboxyl transferase subunit alpha: A3Q34_03250; acetyl-CoA carboxylase carboxyl transferase subunit beta: A3Q34_04590; acetyl-CoA carboxylase biotin carboxyl carrier protein: A3Q34_08145.
* 3-Hydroxypropionyl-CoA <=> Propenoyl-CoA. 3-Hydroxypropionyl-CoA <=> Propenoyl-CoA + H2O (R03045, EC 4.2.1.17). Catalysed by 3-hydroxyacyl-CoA dehydrogenase / enoyl-CoA hydratase / 3-hydroxybutyryl-CoA epimerase: fadJ (A3Q34_14950); 3-hydroxyacyl-CoA dehydrogenase / enoyl-CoA hydratase / 3-hydroxybutyryl-CoA epimerase / enoyl-CoA isomerase: fadB (A3Q34_08220).
* Propenoyl-CoA <=> Propanoyl-CoA. Propanoyl-CoA + NADP+ <=> Propenoyl-CoA + NADPH + H+ (R00919, EC 1.3.1.-). Catalysed by acrylyl-CoA reductase (NADPH): A3Q34_03380, A3Q34_16640.
* Crotonoyl-CoA <=> (S)-3-Hydroxybutanoyl-CoA. (S)-3-Hydroxybutanoyl-CoA <=> Crotonoyl-CoA + H2O (R03026, EC 4.2.1.17). Catalysed by 3-hydroxyacyl-CoA dehydrogenase / enoyl-CoA hydratase / 3-hydroxybutyryl-CoA epimerase: fadJ; 3-hydroxyacyl-CoA dehydrogenase / enoyl-CoA hydratase / 3-hydroxybutyryl-CoA epimerase / enoyl-CoA isomerase: fadB.
* (S)-3-Hydroxybutanoyl-CoA <=> Acetoacetyl-CoA. (S)-3-Hydroxybutanoyl-CoA + NAD+ <=> Acetoacetyl-CoA + NADH + H+ (R01975, EC 1.1.1.35). Catalysed by 3-hydroxyacyl-CoA dehydrogenase / enoyl-CoA hydratase / 3-hydroxybutyryl-CoA epimerase: fadJ; 3-hydroxyacyl-CoA dehydrogenase / enoyl-CoA hydratase / 3-hydroxybutyryl-CoA epimerase / enoyl-CoA isomerase: fadB; 3-hydroxyacyl-CoA dehydrogenase: A3Q34_17570.
* Acetoacetyl-CoA <=> Acetyl-CoA. 2 Acetyl-CoA <=> CoA + Acetoacetyl-CoA (R00238, EC 2.3.1.16, 2.3.1.9). Catalysed by acetyl-CoA C-acetyltransferase: A3Q34_16585; acetyl-CoA acyltransferase: fadA (A3Q34_08215), A3Q34_14945, A3Q34_19640.
* 2-Hydroxymuconate semialdehyde <=> 2-Hydroxymuconate. 2-Hydroxymuconate semialdehyde + NAD+ + H2O <=> 2-Hydroxymuconate + NADH + H+ (R02762, EC 1.2.1.85). Catalysed by aminomuconate-semialdehyde/2-hydroxymuconate-6-semialdehyde dehydrogenase: A3Q34_02635.
* 2-Hydroxy-5-methyl-cis,cis-muconic semialdehyde <=> 2-Hydroxy-5-methyl-cis,cis-muconate. 2-Hydroxy-5-methyl-cis,cis-muconic semialdehyde + NAD+ + H2O <=> 2-Hydroxy-5-methyl-cis,cis-muconate + NADH + H+ (R05353, EC 1.2.1.85). Catalysed by aminomuconate-semialdehyde/2-hydroxymuconate-6-semialdehyde dehydrogenase: A3Q34_02635.
* Oxaloacetate + Acetyl-CoA <=> Citrate. Citrate + CoA <=> Acetyl-CoA + H2O + Oxaloacetate (R00351, EC 2.3.3.1, 2.3.3.5). Catalysed by citrate synthase: gltA (A3Q34_15630); 2-methylcitrate synthase: A3Q34_17500.
* Isocitrate <=> Oxalosuccinate. Isocitrate + NADP+ <=> Oxalosuccinate + NADPH + H+ (R01899, EC 1.1.1.42). Catalysed by isocitrate dehydrogenase: A3Q34_00475, A3Q34_00485.
* Oxalosuccinate <=> 2-Oxoglutarate. Oxalosuccinate <=> 2-Oxoglutarate + CO2 (R00268, EC 1.1.1.42). Catalysed by isocitrate dehydrogenase: A3Q34_00475, A3Q34_00485.
* 2-Oxoglutarate <=> L-Glutamate. L-Glutamate + NADP+ + H2O <=> 2-Oxoglutarate + Ammonia + NADPH + H+ (R00248, EC 1.4.1.13). Catalysed by glutamate synthase (NADPH) large chain: gltB (A3Q34_11585); glutamate synthase (NADPH) small chain: A3Q34_11580.
* Glutaryl-CoA <=> Crotonoyl-CoA. Glutaryl-CoA + Electron-transferring flavoprotein <=> Crotonoyl-CoA + Reduced electron-transferring flavoprotein + CO2 (R02488, EC 1.3.8.6). Catalysed by glutaryl-CoA dehydrogenase: A3Q34_12165, A3Q34_17630, A3Q34_19115.
* (R)-2-Hydroxyglutarate <=> 2-Oxoglutarate (R13036, EC 1.1.-.-). Catalysed by (R)-2-hydroxyglutarate dehydrogenase: A3Q34_00905.
* 5-Carboxy-2-pentenoyl-CoA <=> (3S)-3-Hydroxyadipyl-CoA. 5-Carboxy-2-pentenoyl-CoA + H2O <=> (3S)-3-Hydroxyadipyl-CoA (R06942, EC 4.2.1.17). Catalysed by 3-hydroxyacyl-CoA dehydrogenase / enoyl-CoA hydratase / 3-hydroxybutyryl-CoA epimerase: fadJ; 3-hydroxyacyl-CoA dehydrogenase / enoyl-CoA hydratase / 3-hydroxybutyryl-CoA epimerase / enoyl-CoA isomerase: fadB.
* (3S)-3-Hydroxyadipyl-CoA <=> 3-Oxoadipyl-CoA. (3S)-3-Hydroxyadipyl-CoA + NAD+ <=> 3-Oxoadipyl-CoA + NADH + H+ (R06941, EC 1.1.1.35). Catalysed by 3-hydroxyacyl-CoA dehydrogenase / enoyl-CoA hydratase / 3-hydroxybutyryl-CoA epimerase: fadJ; 3-hydroxyacyl-CoA dehydrogenase / enoyl-CoA hydratase / 3-hydroxybutyryl-CoA epimerase / enoyl-CoA isomerase: fadB.
* 3-Oxoadipyl-CoA <=> Succinyl-CoA. Succinyl-CoA + Acetyl-CoA <=> CoA + 3-Oxoadipyl-CoA (R00829, EC 2.3.1.16, 2.3.1.174). Catalysed by acetyl-CoA acyltransferase: fadA, A3Q34_14945, A3Q34_19640; 3-oxoadipyl-CoA thiolase: A3Q34_05505.
* Acetate <=> Acetyl-CoA. ATP + Acetate + CoA <=> AMP + Diphosphate + Acetyl-CoA (R00235, EC 6.2.1.1). Catalysed by acetyl-CoA synthetase: A3Q34_07100.
* 10-Formyltetrahydrofolate <=> 5,10-Methenyltetrahydrofolate. 5,10-Methenyltetrahydrofolate + H2O <=> 10-Formyltetrahydrofolate + H+ (R01655, EC 3.5.4.9). Catalysed by methylenetetrahydrofolate dehydrogenase (NADP+) / methenyltetrahydrofolate cyclohydrolase: A3Q34_02995, A3Q34_03960.
* 5,10-Methenyltetrahydrofolate <=> 5,10-Methylenetetrahydrofolate. 5,10-Methylenetetrahydrofolate + NADP+ <=> 5,10-Methenyltetrahydrofolate + NADPH (R01220, EC 1.5.1.5). Catalysed by methylenetetrahydrofolate dehydrogenase (NADP+) / methenyltetrahydrofolate cyclohydrolase: A3Q34_02995, A3Q34_03960.
* (2R)-3-Sulfolactate <=> 3-Sulfopyruvate. (2R)-3-Sulfolactate + NAD+ <=> 3-Sulfopyruvate + NADH + H+ (R07136, EC 1.1.1.37). Catalysed by malate dehydrogenase: A3Q34_12960.
* L-Aspartate <=> 4-Phospho-L-aspartate. ATP + L-Aspartate <=> ADP + 4-Phospho-L-aspartate (R00480, EC 2.7.2.4). Catalysed by aspartate kinase: A3Q34_19335; bifunctional aspartokinase / homoserine dehydrogenase 1: thrA (A3Q34_07725); bifunctional aspartokinase / homoserine dehydrogenase 2: A3Q34_09190.
* 4-Phospho-L-aspartate <=> L-Aspartate 4-semialdehyde. L-Aspartate 4-semialdehyde + Orthophosphate + NADP+ <=> 4-Phospho-L-aspartate + NADPH + H+ (R02291, EC 1.2.1.11). Catalysed by aspartate-semialdehyde dehydrogenase: A3Q34_04610.
* 5-Carboxymethyl-2-hydroxymuconate <=> 5-Carboxy-2-oxohept-3-enedioate (R04379, EC 5.3.3.10). Catalysed by 5-carboxymethyl-2-hydroxymuconate isomerase: A3Q34_10330.
* 2-Dehydro-3-deoxy-D-gluconate <=> 2-Dehydro-3-deoxy-6-phospho-D-gluconate. ATP + 2-Dehydro-3-deoxy-D-gluconate <=> ADP + 2-Dehydro-3-deoxy-6-phospho-D-gluconate (R01541, EC 2.7.1.45). Catalysed by 2-dehydro-3-deoxygluconokinase: A3Q34_10535.
* D-Fructose 6-phosphate <=> D-Fructose 1,6-bisphosphate. ATP + D-Fructose 6-phosphate <=> ADP + D-Fructose 1,6-bisphosphate (R00756, EC 2.7.1.11). Catalysed by 6-phosphofructokinase 1: A3Q34_01390.
* Oxaloacetate <=> Phosphoenolpyruvate. ATP + Oxaloacetate <=> ADP + Phosphoenolpyruvate + CO2 (R00341, EC 4.1.1.49). Catalysed by phosphoenolpyruvate carboxykinase (ATP): A3Q34_12415.
* (S)-Malate <=> Pyruvate + CO2. (S)-Malate + NADP+ <=> Pyruvate + CO2 + NADPH + H+ (R00216, EC 1.1.1.40). Catalysed by malate dehydrogenase (oxaloacetate-decarboxylating)(NADP+): A3Q34_09210.
* Hydrogen sulfide <=> Sulfur. Hydrogen sulfide + 2 Ferricytochrome c <=> Sulfur + 2 Ferrocytochrome c + 2 H+ (R09499, EC 1.8.2.3). Catalysed by cytochrome subunit of sulfide dehydrogenase: A3Q34_01950.
* Acetaldehyde <=> Acetate. Acetaldehyde + NAD+ + H2O <=> Acetate + NADH + H+ (R00710, EC 1.2.1.3). Catalysed by aldehyde dehydrogenase (NAD+): A3Q34_02425, A3Q34_17635.
* Glycolate <=> Glyoxylate. Glycolate + NADP+ <=> Glyoxylate + NADPH + H+ (R00465, EC 1.1.1.79). Catalysed by glyoxylate/hydroxypyruvate reductase: A3Q34_15695.
